A KEGG organism pathway
Organism: Burkholderia cenocepacia J2315 (Prokaryotes > Bacteria > Betaproteobacteria > Burkholderia)
The steps and any description are KEGG's general ones. This genome's genes are matched to them by orthology.

Reaction sequence 1
1) L-Aspartate => Iminoaspartate. L-Aspartate + Oxygen <=> Iminoaspartate + Hydrogen peroxide (R00481, EC 1.4.3.16). Catalysed by L-aspartate oxidase: nadB (BCAL2716). Alternatively: L-Aspartate + NAD+ <=> Iminoaspartate + NADH + H+ (R07410, EC 1.4.1.21). Catalysed by aspartate dehydrogenase: BCAM1845. Alternatively: L-Aspartate + NADP+ <=> Iminoaspartate + NADPH + H+ (R07407, EC 1.4.1.21). Catalysed by aspartate dehydrogenase: BCAM1845.
2) Iminoaspartate => Quinolinate. Quinolinate + 2 H2O + Orthophosphate <=> Iminoaspartate + Glycerone phosphate (R04292, EC 2.5.1.72). Catalysed by quinolinate synthase: nadA (BCAL2718).
3) Quinolinate => Nicotinate D-ribonucleotide. Nicotinate D-ribonucleotide + Diphosphate + CO2 <=> Quinolinate + 5-Phospho-alpha-D-ribose 1-diphosphate (R03348, EC 2.4.2.19). Catalysed by nicotinate-nucleotide pyrophosphorylase (carboxylating): nadC (BCAL2717).
4) Nicotinate D-ribonucleotide <=> Deamino-NAD+. ATP + Nicotinate D-ribonucleotide <=> Diphosphate + Deamino-NAD+ (R03005, EC 2.7.7.1, 2.7.7.18). Catalysed by nicotinate-nucleotide adenylyltransferase: BCAL2391; bifunctional NMN adenylyltransferase/nudix hydrolase: BCAM2080.
5) Deamino-NAD+ => NAD+. ATP + Deamino-NAD+ + Ammonia <=> AMP + Diphosphate + NAD+ (R00189, EC 6.3.1.5). Catalysed by NAD+ synthase: nadE (BCAM2476). Alternatively: ATP + Deamino-NAD+ + L-Glutamine + H2O <=> AMP + Diphosphate + NAD+ + L-Glutamate (R00257, EC 6.3.5.1). Catalysed by NAD+ synthase (glutamine-hydrolysing): BCAL2617.

Reaction sequence 2
1) Nicotinate => 6-Hydroxynicotinate. Nicotinate + H2O + 2 Ferricytochrome <=> 6-Hydroxynicotinate + 2 Ferrocytochrome + 2 H+ (R09473, EC 1.17.2.1). Catalysed by nicotinate dehydrogenase subunit A: BCAM1147; nicotinate dehydrogenase subunit B: BCAM1140, BCAM1148.
2) 6-Hydroxynicotinate => 2,5-Dihydroxypyridine. 6-Hydroxynicotinate + NADH + Oxygen + H+ <=> 2,5-Dihydroxypyridine + NAD+ + CO2 + H2O (R08764, EC 1.14.13.114). Catalysed by 6-hydroxynicotinate 3-monooxygenase: BCAM1146.
3) 2,5-Dihydroxypyridine => N-Formylmaleamic acid. 2,5-Dihydroxypyridine + Oxygen <=> N-Formylmaleamic acid (R09125, EC 1.13.11.9). Catalysed by 2,5-dihydroxypyridine 5,6-dioxygenase: BCAM1142.
4) N-Formylmaleamic acid => Maleamate. N-Formylmaleamic acid + H2O <=> Maleamate + Formate (R09126, EC 3.5.1.106). Catalysed by N-formylmaleamate deformylase: BCAM1143.
5) Maleamate => Maleic acid. Maleic acid + Ammonia <=> Maleamate + H2O (R03540, EC 3.5.1.107). Catalysed by maleamate amidohydrolase: BCAM1141.
6) Maleic acid <=> Fumarate (R01087, EC 5.2.1.1). Catalysed by maleate isomerase: BCAL1155, BCAM1144, BCAM2273.

Further reactions
Succinate semialdehyde => Succinate. Succinate semialdehyde + NAD+ + H2O <=> Succinate + NADH + H+ (R00713, EC 1.2.1.16, 1.2.1.24). Catalysed by succinate-semialdehyde dehydrogenase / glutarate-semialdehyde dehydrogenase: BCAM1542, gabD (BCAM2562), gabD (BCAS0381); succinate-semialdehyde dehydrogenase: BCAL1183.
Succinate semialdehyde => Succinate. Succinate semialdehyde + NADP+ + H2O <=> Succinate + NADPH + H+ (R00714, EC 1.2.1.16, 1.2.1.79). Catalysed by succinate-semialdehyde dehydrogenase / glutarate-semialdehyde dehydrogenase: BCAM1542, gabD; succinate-semialdehyde dehydrogenase: BCAL1183.
Nicotinate D-ribonucleotide <=> Nicotinate. Nicotinate D-ribonucleotide + Diphosphate + ADP + Orthophosphate <=> Nicotinate + 5-Phospho-alpha-D-ribose 1-diphosphate + ATP + H2O + H+ (R01724, EC 6.3.4.21). Catalysed by nicotinate phosphoribosyltransferase: pncB (BCAL0972), BCAL2898.
Nicotinate D-ribonucleotide => Nicotinate D-ribonucleoside. Nicotinate D-ribonucleotide + H2O <=> Nicotinate D-ribonucleoside + Orthophosphate (R03346, EC 3.1.3.5). Catalysed by 5'/3'-nucleotidase: BCAL1895, BCAM0366.
Nicotinamide => Nicotinate. Nicotinamide + H2O <=> Nicotinate + Ammonia (R01268, EC 3.5.1.19). Catalysed by nicotinamidase/pyrazinamidase: BCAL1978.
Nicotinamide D-ribonucleotide <=> NAD+. ATP + Nicotinamide D-ribonucleotide <=> Diphosphate + NAD+ (R00137, EC 2.7.7.1, 2.7.7.18). Catalysed by nicotinate-nucleotide adenylyltransferase: BCAL2391; bifunctional NMN adenylyltransferase/nudix hydrolase: BCAM2080.
NAD+ => NADP+. ATP + NAD+ <=> ADP + NADP+ (R00104, EC 2.7.1.23). Catalysed by NAD+ kinase: BCAL3276.
NAD+ <=> NADP+. NADPH + NAD+ + H+ <=> NADP+ + NADH + H+ (R13176, EC 7.1.1.1). Catalysed by proton-translocating NAD(P)+ transhydrogenase subunit alpha: pntAB (BCAL3326), pntAA (BCAL3327); proton-translocating NAD(P)+ transhydrogenase subunit beta: pntB (BCAL3325).
Nicotinamide D-ribonucleotide <=> Nicotinamide. Nicotinamide D-ribonucleotide + Diphosphate <=> Nicotinamide + 5-Phospho-alpha-D-ribose 1-diphosphate (R01271, EC 2.4.2.12). Catalysed by nicotinamide phosphoribosyltransferase: BCAM2079.
Nicotinamide D-ribonucleotide => Nicotinate D-ribonucleotide. Nicotinamide D-ribonucleotide + H2O <=> Nicotinate D-ribonucleotide + Ammonia (R02322, EC 3.5.1.42). Catalysed by nicotinamide-nucleotide amidase: BCAL3398.
Nicotinamide D-ribonucleotide => Nicotinamide-beta-riboside. Nicotinamide D-ribonucleotide + H2O <=> Nicotinamide-beta-riboside + Orthophosphate (R02323, EC 3.1.3.5). Catalysed by 5'/3'-nucleotidase: BCAL1895, BCAM0366.

The pathway described above: Nicotinate and nicotinamide metabolism - Burkholderia cenocepacia J2315
KEGG pathway bcj00760
Class: Metabolism > Metabolism of cofactors and vitamins

Modules complete in this genome
NAD biosynthesis, aspartate => quinolinate => NAD (M00115)
Nicotinate degradation, nicotinate => fumarate (M00622)
